glucosylglycerol biosynthesis in an organism or community that the file does not name
Subsystem of GCA_006742065.1 (dienerlab/2026_strain_course), a genome-scale metabolic model of an organism or community that the file does not name. It holds 8 reactions and 5 genes.

reaction | equation | compartment | EC | gene rule | PMID
sn-Glycerol-3-phosphate:NAD+ 2-oxidoreductase | H+ + NADH + Glycerone-phosphate -> NAD + Glycerol-3-phosphate | cytosol | 1.1.1.94 | AP019716_1_2481 | -
sn-Glycerol-3-phosphate:NADP+ 2-oxidoreductase | H+ + NADPH + Glycerone-phosphate -> NADP + Glycerol-3-phosphate | cytosol | 1.1.1.94 | AP019716_1_2481 | -
ATP:alpha-D-glucose-1-phosphate adenylyltransferase | ATP + Glucose-1-phosphate <-> PPi + ADPglucose | cytosol | 2.7.7.27 | AP019716_1_3364 | -
alpha-D-Glucose 1-phosphate 1,6-phosphomutase | Glucose-1-phosphate <-> D-glucose-6-phosphate | cytosol | 5.4.2.2 | AP019716_1_2624 | -
D-Ribose 1,5-phosphomutase | Ribose 1-phosphate <-> ribose-5-phosphate | cytosol | 5.4.2.7 | AP019716_1_2624 or AP019716_1_904 or AP019716_1_911 | -
alpha-D-Hexose 1-phosphate 1,6-phosphomutase | alpha-D-Hexose 1-phosphate <-> alpha-D-Hexose 6-phosphate | cytosol | 5.4.2.2 | AP019716_1_2624 | -
alpha-D-glucose 1,6-phosphomutase | Glucose-1-phosphate <-> beta-D-Glucose 6-phosphate | cytosol | 5.4.2.2 | AP019716_1_2624 | -
D-Ribose 1,5-phosphomutase | Ribose 1-phosphate <-> alpha-D-Ribose 5-phosphate | cytosol | 5.4.2.7 | AP019716_1_2624 or AP019716_1_904 or AP019716_1_911 | -